AGORA2 Escherichia coli p0305293 5: Transport, periplasmatic (part 3 of 6)
Organism: Escherichia coli p0305293 5
1141 reactions.

reaction | equation | compartment | EC | gene rule | PMID
cytosine transport in via proton symport, periplasmatic | cytosine [periplasm] + proton [periplasm] => cytosine [cytosol] + proton [cytosol] | several | - | - | -
crotonobetaine diffusion extracellular to periplasm | crotonobetaine [extracellular space] <=> crotonobetaine [periplasm] | several | - | - | -
Crotonobetaine transport, periplasmatic | crotonobetaine [cytosol] => crotonobetaine [periplasm] | several | - | - | -
Cu2+ diffusion extracellular to periplasm | Cu2+ [extracellular space] <=> Cu2+ [periplasm] | several | - | - | -
Copper transport via ABC system, periplasmatic | ATP [cytosol] + Cu2+ [periplasm] + Water [cytosol] => ADP [cytosol] + Cu2+ [cytosol] + proton [cytosol] + hydrogenphosphate [cytosol] | several | - | - | -
Copper export via ATPase, periplasmatic | ATP [cytosol] + Cu2+ [cytosol] + Water [cytosol] => ADP [cytosol] + Cu2+ [periplasm] + proton [cytosol] + hydrogenphosphate [cytosol] | several | - | - | -
cerivastatin-M1-glucuronide diffusion extracellular to periplasm | cerivastatin-M1-glucuronide [extracellular space] <=> cerivastatin-M1-glucuronide [periplasm] | several | - | - | -
Glucuronate transport in via proton symport cerivastatin-M1-glucuronide, periplasmatic | cerivastatin-M1-glucuronide [periplasm] + proton [periplasm] => cerivastatin-M1-glucuronide [cytosol] + proton [cytosol] | several | - | - | -
cerivastatin-M23-glucuronide diffusion extracellular to periplasm | cerivastatin-M23-glucuronide [extracellular space] <=> cerivastatin-M23-glucuronide [periplasm] | several | - | - | -
Glucuronate transport in via proton symport cerivastatin-M23-glucuronide, periplasmatic | cerivastatin-M23-glucuronide [periplasm] + proton [periplasm] => cerivastatin-M23-glucuronide [cytosol] + proton [cytosol] | several | - | - | -
Cyanate diffusion extracellular to periplasm | Cyanate [extracellular space] <=> Cyanate [periplasm] | several | - | - | -
Cyanate transport via proton symport, periplasmatic | Cyanate [periplasm] + proton [periplasm] => Cyanate [cytosol] + proton [cytosol] | several | - | - | -
Cytidine diffusion extracellular to periplasm | Cytidine [extracellular space] <=> Cytidine [periplasm] | several | - | - | -
cytidine transport in via proton symport, periplasmatic | Cytidine [periplasm] + proton [periplasm] => Cytidine [cytosol] + proton [cytosol] | several | - | - | -
Cytidine Transport in via Sodium Symport, periplasmatic | Cytidine [periplasm] + Sodium [periplasm] => Cytidine [cytosol] + Sodium [cytosol] | several | - | - | -
Clonazepam diffusion extracellular to periplasm | Clonazepam [extracellular space] <=> Clonazepam [periplasm] | several | - | - | -
Deaminated Amiodarone Glucuronide (M14) diffusion extracellular to periplasm | Deaminated Amiodarone Glucuronide (M14) [extracellular space] <=> Deaminated Amiodarone Glucuronide (M14) [periplasm] | several | - | - | -
Glucuronate transport in via proton symport Deaminated Amiodarone Glucuronide (M14), periplasmatic | Deaminated Amiodarone Glucuronide (M14) [periplasm] + proton [periplasm] => Deaminated Amiodarone Glucuronide (M14) [cytosol] + proton [cytosol] | several | - | - | -
beta-glucuronidase reaction product export Deaminated Amiodarone (M5), periplasmatic | Deaminated Amiodarone (M5) [cytosol] => Deaminated Amiodarone (M5) [periplasm] | several | - | - | -
Deaminated Amiodarone (M5) diffusion extracellular to periplasm | Deaminated Amiodarone (M5) [extracellular space] <=> Deaminated Amiodarone (M5) [periplasm] | several | - | - | -
2-deoxyadenosine diffusion extracellular to periplasm | 2-deoxyadenosine [extracellular space] <=> 2-deoxyadenosine [periplasm] | several | - | - | -
deoxyadenosine transport in via proton symport reversible, periplasmatic | 2-deoxyadenosine [periplasm] + proton [periplasm] <=> 2-deoxyadenosine [cytosol] + proton [cytosol] | several | - | - | -
Diclofenac Acyl Glucuronide diffusion extracellular to periplasm | Diclofenac Acyl Glucuronide [extracellular space] <=> Diclofenac Acyl Glucuronide [periplasm] | several | - | - | -
Glucuronate transport in via proton symport Diclofenac Acyl Glucuronide, periplasmatic | Diclofenac Acyl Glucuronide [periplasm] + proton [periplasm] => Diclofenac Acyl Glucuronide [cytosol] + proton [cytosol] | several | - | - | -
beta-glucuronidase reaction product export Diclofenac, periplasmatic | Diclofenac [cytosol] => Diclofenac [periplasm] | several | - | - | -
Diclofenac diffusion extracellular to periplasm | Diclofenac [extracellular space] <=> Diclofenac [periplasm] | several | - | - | -
Deoxycytidine diffusion extracellular to periplasm | Deoxycytidine [extracellular space] <=> Deoxycytidine [periplasm] | several | - | - | -
deoxycytidine transport in via proton symport reversible, periplasmatic | Deoxycytidine [periplasm] + proton [periplasm] <=> Deoxycytidine [cytosol] + proton [cytosol] | several | - | - | -
Di-N-Desethylamiodarone Glucuronide Conjugate (DDEA_Glc)  diffusion extracellular to periplasm | Di-N-Desethylamiodarone Glucuronide Conjugate (DDEA_Glc) [extracellular space] <=> Di-N-Desethylamiodarone Glucuronide Conjugate (DDEA_Glc) [periplasm] | several | - | - | -
Glucuronate transport in via proton symport Di-N-Desethylamiodarone Glucuronide Conjugate (DDEA_Glc), periplasmatic | Di-N-Desethylamiodarone Glucuronide Conjugate (DDEA_Glc) [periplasm] + proton [periplasm] => Di-N-Desethylamiodarone Glucuronide Conjugate (DDEA_Glc) [cytosol] + proton [cytosol] | several | - | - | -
beta-glucuronidase reaction product export Di-N-Desethylamiodarone (DDEA), periplasmatic | Di-N-Desethylamiodarone (DDEA) [cytosol] => Di-N-Desethylamiodarone (DDEA) [periplasm] | several | - | - | -
Di-N-Desethylamiodarone (DDEA)  diffusion extracellular to periplasm | Di-N-Desethylamiodarone (DDEA) [extracellular space] <=> Di-N-Desethylamiodarone (DDEA) [periplasm] | several | - | - | -
Desmethylastemozole Glucuronide diffusion extracellular to periplasm | Desmethylastemozole Glucuronide [extracellular space] <=> Desmethylastemozole Glucuronide [periplasm] | several | - | - | -
Glucuronate transport in via proton symport Desmethylastemozole Glucuronide, periplasmatic | Desmethylastemozole Glucuronide [periplasm] + proton [periplasm] => Desmethylastemozole Glucuronide [cytosol] + proton [cytosol] | several | - | - | -
beta-glucuronidase reaction product export Desmethylastemizole, periplasmatic | Desmethylastemizole [cytosol] => Desmethylastemizole [periplasm] | several | - | - | -
Desmethylastemizole diffusion extracellular to periplasm | Desmethylastemizole [extracellular space] <=> Desmethylastemizole [periplasm] | several | - | - | -
Gemcitabine diffusion extracellular to periplasm | Gemcitabine [extracellular space] <=> Gemcitabine [periplasm] | several | - | - | -
Cytidine Deaminase (Gemcitabine), periplasmatic | Gemcitabine + Water + proton => 2,2-Difluorodeoxyuridine + Ammonium | periplasm | - | - | -
2,2-Difluorodeoxyuridine diffusion extracellular to periplasm | 2,2-Difluorodeoxyuridine [extracellular space] <=> 2,2-Difluorodeoxyuridine [periplasm] | several | - | - | -
Deoxyguanosine diffusion extracellular to periplasm | Deoxyguanosine [extracellular space] <=> Deoxyguanosine [periplasm] | several | - | - | -
deoxyguanosine transport in via proton symport, periplasmatic | Deoxyguanosine [periplasm] + proton [periplasm] => Deoxyguanosine [cytosol] + proton [cytosol] | several | - | - | -
5,6-Dihydro-5-fluorouracil diffusion extracellular to periplasm | 5,6-Dihydro-5-fluorouracil [extracellular space] <=> 5,6-Dihydro-5-fluorouracil [periplasm] | several | - | - | -
5,6-Dihydro 5-Fluoro Uracil Transport via Faciliated Diffusion, periplasmatic | 5,6-Dihydro-5-fluorouracil [periplasm] <=> 5,6-Dihydro-5-fluorouracil [cytosol] | several | - | - | -
2,3-dihydroxicinnamic acid diffusion extracellular to periplasm | 2,3-dihydroxicinnamic acid [extracellular space] <=> 2,3-dihydroxicinnamic acid [periplasm] | several | - | - | -
2,3-dihydroxicinnamic acid transport in via proton symport reversible, periplasmatic | 2,3-dihydroxicinnamic acid [periplasm] + proton [periplasm] <=> 2,3-dihydroxicinnamic acid [cytosol] + proton [cytosol] | several | - | - | -
3-(2,3-Dihydroxyphenyl)propanoate diffusion extracellular to periplasm | 3-(2,3-Dihydroxyphenyl)propanoate [extracellular space] <=> 3-(2,3-Dihydroxyphenyl)propanoate [periplasm] | several | - | - | -
3-(2,3-Dihydroxyphenyl)propanoate transport in via proton symport reversible, periplasmatic | 3-(2,3-Dihydroxyphenyl)propanoate [periplasm] + proton [periplasm] <=> 3-(2,3-Dihydroxyphenyl)propanoate [cytosol] + proton [cytosol] | several | - | - | -
Digoxin 16-Glucuronide diffusion extracellular to periplasm | Digoxin 16-Glucuronide [extracellular space] <=> Digoxin 16-Glucuronide [periplasm] | several | - | - | -
Glucuronate transport in via proton symport Digoxin 16-Glucuronide, periplasmatic | Digoxin 16-Glucuronide [periplasm] + proton [periplasm] => Digoxin 16-Glucuronide [cytosol] + proton [cytosol] | several | - | - | -
beta-glucuronidase reaction product export Digoxin, periplasmatic | Digoxin [cytosol] => Digoxin [periplasm] | several | - | - | -
Digoxin diffusion extracellular to periplasm | Digoxin [extracellular space] <=> Digoxin [periplasm] | several | - | - | -
Deoxyinosine diffusion extracellular to periplasm | Deoxyinosine [extracellular space] <=> Deoxyinosine [periplasm] | several | - | - | -
deoxyinosine transport in via proton symport, periplasmatic | Deoxyinosine [periplasm] + proton [periplasm] => Deoxyinosine [cytosol] + proton [cytosol] | several | - | - | -
Deleobuvir Glucuronide diffusion extracellular to periplasm | Deleobuvir Glucuronide [extracellular space] <=> Deleobuvir Glucuronide [periplasm] | several | - | - | -
Glucuronate transport in via proton symport Deleobuvir Glucuronide, periplasmatic | Deleobuvir Glucuronide [periplasm] + proton [periplasm] => Deleobuvir Glucuronide [cytosol] + proton [cytosol] | several | - | - | -
beta-glucuronidase reaction product export Deleobuvir, periplasmatic | Deleobuvir [cytosol] => Deleobuvir [periplasm] | several | - | - | -
Deleobuvir diffusion extracellular to periplasm | Deleobuvir [extracellular space] <=> Deleobuvir [periplasm] | several | - | - | -
Dimethylamine diffusion extracellular to periplasm | Dimethylamine [extracellular space] <=> Dimethylamine [periplasm] | several | - | - | -
Dimethylamine transport via proton symport, reversible, periplasmatic | Dimethylamine [periplasm] + proton [periplasm] <=> Dimethylamine [cytosol] + proton [cytosol] | several | - | - | -
Dimethyl sulfoxide diffusion extracellular to periplasm | Dimethyl sulfoxide [extracellular space] <=> Dimethyl sulfoxide [periplasm] | several | - | - | -
Dimethyl sulfide diffusion extracellular to periplasm | Dimethyl sulfide [extracellular space] <=> Dimethyl sulfide [periplasm] | several | - | - | -
beta-glucuronidase reaction product export 5-O-Desmethyl Donepezil, periplasmatic | 5-O-Desmethyl Donepezil [cytosol] => 5-O-Desmethyl Donepezil [periplasm] | several | - | - | -
5-O-Desmethyl Donepezil diffusion extracellular to periplasm | 5-O-Desmethyl Donepezil [extracellular space] <=> 5-O-Desmethyl Donepezil [periplasm] | several | - | - | -
beta-glucuronidase reaction product export 6-O-Desmethyldonepezil, periplasmatic | 6-O-Desmethyldonepezil [cytosol] => 6-O-Desmethyldonepezil [periplasm] | several | - | - | -
6-O-Desmethyldonepezil diffusion extracellular to periplasm | 6-O-Desmethyldonepezil [extracellular space] <=> 6-O-Desmethyldonepezil [periplasm] | several | - | - | -
Donepezil Metabolite M11 diffusion extracellular to periplasm | Donepezil Metabolite M11 [extracellular space] <=> Donepezil Metabolite M11 [periplasm] | several | - | - | -
Glucuronate transport in via proton symport Donepezil Metabolite M11, periplasmatic | Donepezil Metabolite M11 [periplasm] + proton [periplasm] => Donepezil Metabolite M11 [cytosol] + proton [cytosol] | several | - | - | -
Donepezil Metabolite M12 diffusion extracellular to periplasm | Donepezil Metabolite M12 [extracellular space] <=> Donepezil Metabolite M12 [periplasm] | several | - | - | -
Glucuronate transport in via proton symport Donepezil Metabolite M12, periplasmatic | Donepezil Metabolite M12 [periplasm] + proton [periplasm] => Donepezil Metabolite M12 [cytosol] + proton [cytosol] | several | - | - | -
Donepezil Metabolite M13 diffusion extracellular to periplasm | Donepezil Metabolite M13 [extracellular space] <=> Donepezil Metabolite M13 [periplasm] | several | - | - | -
Glucuronate transport in via proton symport Donepezil Metabolite M13, periplasmatic | Donepezil Metabolite M13 [periplasm] + proton [periplasm] => Donepezil Metabolite M13 [cytosol] + proton [cytosol] | several | - | - | -
Donepezil Metabolite M14 diffusion extracellular to periplasm | Donepezil Metabolite M14 [extracellular space] <=> Donepezil Metabolite M14 [periplasm] | several | - | - | -
Glucuronate transport in via proton symport Donepezil Metabolite M14, periplasmatic | Donepezil Metabolite M14 [periplasm] + proton [periplasm] => Donepezil Metabolite M14 [cytosol] + proton [cytosol] | several | - | - | -
beta-glucuronidase reaction product export Donepezil Metabolite M9, periplasmatic | Donepezil Metabolite M9 [cytosol] => Donepezil Metabolite M9 [periplasm] | several | - | - | -
Donepezil Metabolite M9 diffusion extracellular to periplasm | Donepezil Metabolite M9 [extracellular space] <=> Donepezil Metabolite M9 [periplasm] | several | - | - | -
Etravarine Dihydroxylated Glucuronide diffusion extracellular to periplasm | Etravarine Dihydroxylated Glucuronide [extracellular space] <=> Etravarine Dihydroxylated Glucuronide [periplasm] | several | - | - | -
Glucuronate transport in via proton symport Etravarine Dihydroxylated Glucuronide, periplasmatic | Etravarine Dihydroxylated Glucuronide [periplasm] + proton [periplasm] => Etravarine Dihydroxylated Glucuronide [cytosol] + proton [cytosol] | several | - | - | -
beta-glucuronidase reaction product export Etravarine Dihydroxylated (M4  M5  M6), periplasmatic | Etravarine Dihydroxylated (M4, M5, M6) [cytosol] => Etravarine Dihydroxylated (M4, M5, M6) [periplasm] | several | - | - | -
Etravarine Dihydroxylated (M4, M5, M6) diffusion extracellular to periplasm | Etravarine Dihydroxylated (M4, M5, M6) [extracellular space] <=> Etravarine Dihydroxylated (M4, M5, M6) [periplasm] | several | - | - | -
Dihydroxyvoriconazole Glucuronide diffusion extracellular to periplasm | Dihydroxyvoriconazole Glucuronide [extracellular space] <=> Dihydroxyvoriconazole Glucuronide [periplasm] | several | - | - | -
Glucuronate transport in via proton symport Dihydroxyvoriconazole Glucuronide, periplasmatic | Dihydroxyvoriconazole Glucuronide [periplasm] + proton [periplasm] => Dihydroxyvoriconazole Glucuronide [cytosol] + proton [cytosol] | several | - | - | -
beta-glucuronidase reaction product export Dihydroxyvoriconazole, periplasmatic | Dihydroxyvoriconazole [cytosol] => Dihydroxyvoriconazole [periplasm] | several | - | - | -
Dihydroxyvoriconazole diffusion extracellular to periplasm | Dihydroxyvoriconazole [extracellular space] <=> Dihydroxyvoriconazole [periplasm] | several | - | - | -
2-deoxy-D-ribose diffusion extracellular to periplasm | 2-deoxy-D-ribose [extracellular space] <=> 2-deoxy-D-ribose [periplasm] | several | - | - | -
Deoxyribose transport via ABC system, periplasmatic | ATP [cytosol] + 2-deoxy-D-ribose [periplasm] + Water [cytosol] => ADP [cytosol] + 2-deoxy-D-ribose [cytosol] + proton [cytosol] + hydrogenphosphate [cytosol] | several | - | - | -
Deoxyuridine diffusion extracellular to periplasm | Deoxyuridine [extracellular space] <=> Deoxyuridine [periplasm] | several | - | - | -
deoxyuridine transport in via proton symport, periplasmatic | Deoxyuridine [periplasm] + proton [periplasm] => Deoxyuridine [cytosol] + proton [cytosol] | several | - | - | -
Dextrorphan O-Glucuronide diffusion extracellular to periplasm | Dextrorphan O-Glucuronide [extracellular space] <=> Dextrorphan O-Glucuronide [periplasm] | several | - | - | -
Glucuronate transport in via proton symport Dextrorphan O-Glucuronide, periplasmatic | Dextrorphan O-Glucuronide [periplasm] + proton [periplasm] => Dextrorphan O-Glucuronide [cytosol] + proton [cytosol] | several | - | - | -
beta-glucuronidase reaction product export Dextrorphan, periplasmatic | Dextrorphan [cytosol] => Dextrorphan [periplasm] | several | - | - | -
Dextrorphan diffusion extracellular to periplasm | Dextrorphan [extracellular space] <=> Dextrorphan [periplasm] | several | - | - | -
Efavirenz Glucuronide diffusion extracellular to periplasm | Efavirenz Glucuronide [extracellular space] <=> Efavirenz Glucuronide [periplasm] | several | - | - | -
Glucuronate transport in via proton symport Efavirenz Glucuronide, periplasmatic | Efavirenz Glucuronide [periplasm] + proton [periplasm] => Efavirenz Glucuronide [cytosol] + proton [cytosol] | several | - | - | -
beta-glucuronidase reaction product export Efavirenz, periplasmatic | Efavirenz [cytosol] => Efavirenz [periplasm] | several | - | - | -
Efavirenz diffusion extracellular to periplasm | Efavirenz [extracellular space] <=> Efavirenz [periplasm] | several | - | - | -
Eltrombopag Glucuronide (M2) diffusion extracellular to periplasm | Eltrombopag Glucuronide (M2) [extracellular space] <=> Eltrombopag Glucuronide (M2) [periplasm] | several | - | - | -
Glucuronate transport in via proton symport Eltrombopag Glucuronide (M2), periplasmatic | Eltrombopag Glucuronide (M2) [periplasm] + proton [periplasm] => Eltrombopag Glucuronide (M2) [cytosol] + proton [cytosol] | several | - | - | -
Eltrombopag M3 (Glucuronide Conjugate) diffusion extracellular to periplasm | Eltrombopag M3 (Glucuronide Conjugate) [extracellular space] <=> Eltrombopag M3 (Glucuronide Conjugate) [periplasm] | several | - | - | -
Glucuronate transport in via proton symport Eltrombopag M3 (Glucuronide Conjugate), periplasmatic | Eltrombopag M3 (Glucuronide Conjugate) [periplasm] + proton [periplasm] => Eltrombopag M3 (Glucuronide Conjugate) [cytosol] + proton [cytosol] | several | - | - | -
Eltrombopag M4 (Glucuronide Conjugate) diffusion extracellular to periplasm | Eltrombopag M4 (Glucuronide Conjugate) [extracellular space] <=> Eltrombopag M4 (Glucuronide Conjugate) [periplasm] | several | - | - | -
Glucuronate transport in via proton symport Eltrombopag M4 (Glucuronide Conjugate), periplasmatic | Eltrombopag M4 (Glucuronide Conjugate) [periplasm] + proton [periplasm] => Eltrombopag M4 (Glucuronide Conjugate) [cytosol] + proton [cytosol] | several | - | - | -
beta-glucuronidase reaction product export Eltrombopag, periplasmatic | Eltrombopag [cytosol] => Eltrombopag [periplasm] | several | - | - | -
Eltrombopag diffusion extracellular to periplasm | Eltrombopag [extracellular space] <=> Eltrombopag [periplasm] | several | - | - | -
17beta-estradiol 3-glucosiduronic acid diffusion extracellular to periplasm | 17beta-estradiol 3-glucosiduronic acid [extracellular space] <=> 17beta-estradiol 3-glucosiduronic acid [periplasm] | several | - | - | -
Glucuronate transport in via proton symport estradiol-17-glucuronide, periplasmatic | 17beta-estradiol 3-glucosiduronic acid [periplasm] + proton [periplasm] => 17beta-estradiol 3-glucosiduronic acid [cytosol] + proton [cytosol] | several | - | - | -
beta-glucuronidase reaction product export estradiol, periplasmatic | Estradiol c [cytosol] => Estradiol c [periplasm] | several | - | - | -
estradiol diffusion extracellular to periplasm | Estradiol c [extracellular space] <=> Estradiol c [periplasm] | several | - | - | -
16-Glucuronide-estriol diffusion extracellular to periplasm | 16-Glucuronide-estriol [extracellular space] <=> 16-Glucuronide-estriol [periplasm] | several | - | - | -
Glucuronate transport in via proton symport estriol-16-glucuronide, periplasmatic | 16-Glucuronide-estriol [periplasm] + proton [periplasm] => 16-Glucuronide-estriol [cytosol] + proton [cytosol] | several | - | - | -
beta-glucuronidase reaction product export estriol, periplasmatic | Estriol c [cytosol] => Estriol c [periplasm] | several | - | - | -
estriol diffusion extracellular to periplasm | Estriol c [extracellular space] <=> Estriol c [periplasm] | several | - | - | -
estrone 3-glucosiduronic acid diffusion extracellular to periplasm | estrone 3-glucosiduronic acid [extracellular space] <=> estrone 3-glucosiduronic acid [periplasm] | several | - | - | -
Glucuronate transport in via proton symport Estrone-3-glucuronide, periplasmatic | estrone 3-glucosiduronic acid [periplasm] + proton [periplasm] => estrone 3-glucosiduronic acid [cytosol] + proton [cytosol] | several | - | - | -
estrone diffusion extracellular to periplasm | Estrone cytosol [extracellular space] <=> Estrone cytosol [periplasm] | several | - | - | -
beta-glucuronidase reaction product export estrone, periplasmatic | Estrone cytosol [cytosol] => Estrone cytosol [periplasm] | several | - | - | -
etha[c] diffusion extracellular to periplasm | Ethanolamine [extracellular space] <=> Ethanolamine [periplasm] | several | - | - | -
Ethanolamine transport in via proton symport, periplasmatic | Ethanolamine [periplasm] + proton [periplasm] => Ethanolamine [cytosol] + proton [cytosol] | several | - | - | -
ethanesulfonate diffusion extracellular to periplasm | ethanesulfonate [extracellular space] <=> ethanesulfonate [periplasm] | several | - | - | -
ethanesulfonate transport via ABC system, periplasmatic | ATP [cytosol] + ethanesulfonate [periplasm] + Water [cytosol] => ADP [cytosol] + ethanesulfonate [cytosol] + proton [cytosol] + hydrogenphosphate [cytosol] | several | - | - | -
ethanol diffusion extracellular to periplasm | Ethanol [extracellular space] <=> Ethanol [periplasm] | several | - | - | -
ethanol reversible transport via proton symport, periplasmatic | Ethanol [periplasm] + proton [periplasm] <=> Ethanol [cytosol] + proton [cytosol] | several | - | - | -
Ezetimibe Glucuronide diffusion extracellular to periplasm | Ezetimibe Glucuronide [extracellular space] <=> Ezetimibe Glucuronide [periplasm] | several | - | - | -
Glucuronate transport in via proton symport Ezetimibe Glucuronide, periplasmatic | Ezetimibe Glucuronide [periplasm] + proton [periplasm] => Ezetimibe Glucuronide [cytosol] + proton [cytosol] | several | - | - | -
beta-glucuronidase reaction product export Ezetimibe, periplasmatic | Ezetimibe [cytosol] => Ezetimibe [periplasm] | several | - | - | -
Ezetimibe diffusion extracellular to periplasm | Ezetimibe [extracellular space] <=> Ezetimibe [periplasm] | several | - | - | -
formaldehyde diffusion extracellular to periplasm | formaldehyde [extracellular space] <=> formaldehyde [periplasm] | several | - | - | -
Free Diffusion, periplasmatic | formaldehyde [periplasm] <=> formaldehyde [cytosol] | several | - | - | -
5-Fluorocytosine diffusion extracellular to periplasm | 5-Fluorocytosine [extracellular space] <=> 5-Fluorocytosine [periplasm] | several | - | - | -
5-fluorocytosine transport via Faciliated Diffusion, periplasmatic | 5-Fluorocytosine [periplasm] <=> 5-Fluorocytosine [cytosol] | several | - | - | -
Fe2+ diffusion extracellular to periplasm | Fe2+ [extracellular space] <=> Fe2+ [periplasm] | several | - | - | -
iron (II) transport via ABC system, periplasmatic | ATP [cytosol] + Fe2+ [periplasm] + Water [cytosol] => ADP [cytosol] + Fe2+ [cytosol] + proton [cytosol] + hydrogenphosphate [cytosol] | several | - | - | -
Fe3+ diffusion extracellular to periplasm | Fe3+ [extracellular space] <=> Fe3+ [periplasm] | several | - | - | -
iron (III) transport via ABC system, periplasmatic | ATP [cytosol] + Fe3+ [periplasm] + Water [cytosol] => ADP [cytosol] + Fe3+ [cytosol] + proton [cytosol] + hydrogenphosphate [cytosol] | several | 3.6.3.30 | - | -
iron III transport, periplasmatic | Fe3+ [periplasm] => Fe3+ [cytosol] | several | - | - | -
Ferrichrome diffusion extracellular to periplasm | Ferrichrome [extracellular space] <=> Ferrichrome [periplasm] | several | - | - | -
Ferrichrome transport via ABC module, periplasmatic | ATP [cytosol] + Ferrichrome [periplasm] + Water [cytosol] => ADP [cytosol] + Ferrichrome [cytosol] + proton [cytosol] + hydrogenphosphate [cytosol] | several | 3.6.3.34 | - | -
Folate secretion, periplasmatic | Folate [cytosol] => Folate [periplasm] | several | - | - | -
Folate diffusion extracellular to periplasm | Folate [extracellular space] <=> Folate [periplasm] | several | - | - | -
Formate diffusion extracellular to periplasm | Formate [extracellular space] <=> Formate [periplasm] | several | - | - | -
formate transport via diffusion, periplasmatic | Formate [periplasm] <=> Formate [cytosol] | several | - | - | -
D-Fructuronate diffusion extracellular to periplasm | D-Fructuronate [extracellular space] <=> D-Fructuronate [periplasm] | several | - | - | -
D-fructuronate transport via proton symport, reversible, periplasmatic | D-Fructuronate [periplasm] + proton [periplasm] <=> D-Fructuronate [cytosol] + proton [cytosol] | several | - | - | -
D-Fructose diffusion extracellular to periplasm | D-Fructose [extracellular space] <=> D-Fructose [periplasm] | several | - | - | -
D-fructose transport via PEP:Pyr PTS, periplasmatic | D-Fructose [periplasm] + Phosphoenolpyruvate [cytosol] => D-Fructose 1-phosphate [cytosol] + Pyruvate [cytosol] | several | - | - | -
L-Fucose 1-phosphate diffusion extracellular to periplasm | L-Fucose 1-phosphate [extracellular space] <=> L-Fucose 1-phosphate [periplasm] | several | - | - | -
Fucose 1-phosphate transport via phosphate antiport, periplasmatic | L-Fucose 1-phosphate [periplasm] + 2 hydrogenphosphate [cytosol] <=> L-Fucose 1-phosphate [cytosol] + 2 hydrogenphosphate [periplasm] | several | - | - | -
Fumarate diffusion extracellular to periplasm | Fumarate [extracellular space] <=> Fumarate [periplasm] | several | - | - | -
Fumarate transport via proton symport (2 H), periplasmatic | Fumarate [periplasm] + 2 proton [periplasm] => Fumarate [cytosol] + 2 proton [cytosol] | several | - | - | -
Fumarate transport via diffusion, periplasmatic | Fumarate [cytosol] <=> Fumarate [periplasm] | several | - | - | -
fumarate irreversible transport via symport, periplasmatic | Fumarate [periplasm] + proton [periplasm] => Fumarate [cytosol] + proton [cytosol] | several | - | - | -
fluvstatin-glucuronide diffusion extracellular to periplasm | fluvstatin-glucuronide [extracellular space] <=> fluvstatin-glucuronide [periplasm] | several | - | - | -
Glucuronate transport in via proton symport fluvstatin-glucuronide, periplasmatic | fluvstatin-glucuronide [periplasm] + proton [periplasm] => fluvstatin-glucuronide [cytosol] + proton [cytosol] | several | - | - | -
des-isopropyl-dihydro-fluvastatin-tetranor-glucuronide diffusion extracellular to periplasm | des-isopropyl-dihydro-fluvastatin-tetranor-glucuronide [extracellular space] <=> des-isopropyl-dihydro-fluvastatin-tetranor-glucuronide [periplasm] | several | - | - | -
Glucuronate transport in via proton symport des-isopropyl-dihydro-fluvastatin-tetranor-glucuronide, periplasmatic | des-isopropyl-dihydro-fluvastatin-tetranor-glucuronide [periplasm] + proton [periplasm] => des-isopropyl-dihydro-fluvastatin-tetranor-glucuronide [cytosol] + proton [cytosol] | several | - | - | -
beta-glucuronidase reaction product export des-isopropyl-dihydro-fluvastatin-tetranor, periplasmatic | des-isopropyl-dihydro-fluvastatin-tetranor [cytosol] => des-isopropyl-dihydro-fluvastatin-tetranor [periplasm] | several | - | - | -
des-isopropyl-dihydro-fluvastatin-tetranor diffusion extracellular to periplasm | des-isopropyl-dihydro-fluvastatin-tetranor [extracellular space] <=> des-isopropyl-dihydro-fluvastatin-tetranor [periplasm] | several | - | - | -
beta-glucuronidase reaction product export fluvastatin, periplasmatic | fluvastatin [cytosol] => fluvastatin [periplasm] | several | - | - | -
fluvastatin diffusion extracellular to periplasm | fluvastatin [extracellular space] <=> fluvastatin [periplasm] | several | - | - | -
D-Glucose 6-phosphate diffusion extracellular to periplasm | D-Glucose 6-phosphate [extracellular space] <=> D-Glucose 6-phosphate [periplasm] | several | - | - | -
Glucose-6-phosphate transport via phosphate antiport, periplasmatic | D-Glucose 6-phosphate [periplasm] + 2 hydrogenphosphate [cytosol] => D-Glucose 6-phosphate [cytosol] + 2 hydrogenphosphate [periplasm] | several | - | - | -
D-Galactonate diffusion extracellular to periplasm | D-Galactonate [extracellular space] <=> D-Galactonate [periplasm] | several | - | - | -
D-galactonate transport via proton symport, reversible, periplasmatic | D-Galactonate [periplasm] + proton [periplasm] <=> D-Galactonate [cytosol] + proton [cytosol] | several | - | - | -
D-Galactarate diffusion extracellular to periplasm | D-Galactarate [extracellular space] <=> D-Galactarate [periplasm] | several | - | - | -
galactarate transport in via proton symport, periplasmatic | D-Galactarate [periplasm] + proton [periplasm] <=> D-Galactarate [cytosol] + proton [cytosol] | several | - | - | -
galactitol diffusion extracellular to periplasm | galactitol [extracellular space] <=> galactitol [periplasm] | several | - | - | -
Galactitol transport via PEP:Pyr PTS, periplasmatic | galactitol [periplasm] + Phosphoenolpyruvate [cytosol] => Galactitol 1-phosphate [cytosol] + Pyruvate [cytosol] | several | - | - | -
galacturonate transport in via proton symport, periplasmatic | D-Galacturonate [cytosol] + proton [cytosol] <=> D-Galacturonate [periplasm] + proton [periplasm] | several | - | - | -
D-Galacturonate diffusion extracellular to periplasm | D-Galacturonate [extracellular space] <=> D-Galacturonate [periplasm] | several | - | - | -
D-Galactose diffusion extracellular to periplasm | D-Galactose [extracellular space] <=> D-Galactose [periplasm] | several | - | - | -
D-galactose transport via ABC system, periplasmatic | ATP [cytosol] + D-Galactose [periplasm] + Water [cytosol] => ADP [cytosol] + D-Galactose [cytosol] + proton [cytosol] + hydrogenphosphate [cytosol] | several | 3.6.3.17 | - | -
Galactose Transport (Uniport), periplasmatic | D-Galactose [periplasm] <=> D-Galactose [cytosol] | several | - | - | -
D-Galactose Transport via Proton Symport, periplasmatic | D-Galactose [periplasm] + 2 proton [periplasm] => D-Galactose [cytosol] + 2 proton [cytosol] | several | - | - | -
D-Glucosamine diffusion extracellular to periplasm | D-Glucosamine [extracellular space] <=> D-Glucosamine [periplasm] | several | - | - | -
D-glucosamine transport via PEP:Pyr PTS, periplasmatic | D-Glucosamine [periplasm] + Phosphoenolpyruvate [cytosol] => D-Glucosamine 6-phosphate [cytosol] + Pyruvate [cytosol] | several | - | - | -
gamma-butyrobetaine transport, periplasmatic | gamma-butyrobetaine [cytosol] => gamma-butyrobetaine [periplasm] | several | - | - | -
glucuronide-conjugate of 3-methoxy-acetaminophen diffusion extracellular to periplasm | glucuronide-conjugate of 3-methoxy-acetaminophen [extracellular space] <=> glucuronide-conjugate of 3-methoxy-acetaminophen [periplasm] | several | - | - | -
Glucuronate transport in via proton symport glucuronide-conjugate of 3-methoxy-acetaminophen, periplasmatic | glucuronide-conjugate of 3-methoxy-acetaminophen [periplasm] + proton [periplasm] => glucuronide-conjugate of 3-methoxy-acetaminophen [cytosol] + proton [cytosol] | several | - | - | -
D-gluconate diffusion extracellular to periplasm | D-gluconate [extracellular space] <=> D-gluconate [periplasm] | several | - | - | -
D-gluconate transport via proton symport, reversible, periplasmatic | D-gluconate [periplasm] + proton [periplasm] <=> D-gluconate [cytosol] + proton [cytosol] | several | - | - | -
D-glucarate(2-) diffusion extracellular to periplasm | D-glucarate(2-) [extracellular space] <=> D-glucarate(2-) [periplasm] | several | - | - | -
glucarate transport in via proton symport, periplasmatic | D-glucarate(2-) [periplasm] + proton [periplasm] <=> D-glucarate(2-) [cytosol] + proton [cytosol] | several | - | - | -
D-glucuronate diffusion extracellular to periplasm | D-glucuronate [extracellular space] <=> D-glucuronate [periplasm] | several | - | - | -
glucuronate transport in via proton symport, periplasmatic | D-glucuronate [periplasm] + proton [periplasm] <=> D-glucuronate [cytosol] + proton [cytosol] | several | - | - | -
D-glucose diffusion extracellular to periplasm | D-glucose [extracellular space] <=> D-glucose [periplasm] | several | - | - | -
D-glucose transport via ABC system, periplasmatic | ATP [cytosol] + D-glucose [periplasm] + Water [cytosol] => ADP [cytosol] + D-glucose [cytosol] + proton [cytosol] + hydrogenphosphate [cytosol] | several | 3.6.3.17 | - | -
D-glucose transport via PEP:Pyr PTS, periplasmatic | D-glucose [periplasm] + Phosphoenolpyruvate [cytosol] => D-Glucose 6-phosphate [cytosol] + Pyruvate [cytosol] | several | - | - | -
L-glutamine diffusion extracellular to periplasm | L-glutamine [extracellular space] <=> L-glutamine [periplasm] | several | - | - | -
L-glutamine transport via ABC system, periplasmatic | ATP [cytosol] + L-glutamine [periplasm] + Water [cytosol] => ADP [cytosol] + L-glutamine [cytosol] + proton [cytosol] + hydrogenphosphate [cytosol] | several | 3.6.3.21 | - | -
L-glutamine reversible transport via proton symport, periplasmatic | L-glutamine [periplasm] + proton [periplasm] <=> L-glutamine [cytosol] + proton [cytosol] | several | - | - | -
Galantamine Glucuronide diffusion extracellular to periplasm | Galantamine Glucuronide [extracellular space] <=> Galantamine Glucuronide [periplasm] | several | - | - | -
Glucuronate transport in via proton symport Galantamine Glucuronide, periplasmatic | Galantamine Glucuronide [periplasm] + proton [periplasm] => Galantamine Glucuronide [cytosol] + proton [cytosol] | several | - | - | -
beta-glucuronidase reaction product export Galantamine, periplasmatic | Galantamine [cytosol] => Galantamine [periplasm] | several | - | - | -
Galantamine diffusion extracellular to periplasm | Galantamine [extracellular space] <=> Galantamine [periplasm] | several | - | - | -
L-glutamate diffusion extracellular to periplasm | L-glutamate [extracellular space] <=> L-glutamate [periplasm] | several | - | - | -
L-glutamate transport via ABC system, periplasmatic | ATP [cytosol] + L-glutamate [periplasm] + Water [cytosol] => ADP [cytosol] + L-glutamate [cytosol] + proton [cytosol] + hydrogenphosphate [cytosol] | several | 3.6.3.21 | - | -
L-glutamate transport in via proton symport, periplasmatic | L-glutamate [periplasm] + proton [periplasm] => L-glutamate [cytosol] + proton [cytosol] | several | - | - | -